One subsystem of B_producta (DriesClose/Validation-PaRMMoSaHN), a genome-scale metabolic model of an organism or community that the file does not name: 5 reactions and 1 gene.

reaction | equation | compartment | EC | gene rule | PMID
acetyl-CoA:putrescine N-acetyltransferase | Acetyl-CoA + Putrescine → H+ + CoA + N-Acetylputrescine | cytosol | 2.3.1.57 | OCPOBL_21605 | -
Spermidine acetyltransferase | Acetyl-CoA + Spermidine → H+ + CoA + N1-Acetylspermidine | cytosol | 2.3.1.57 | OCPOBL_21605 | -
Spermidine acetyltransferase (N8) | Acetyl-CoA + Spermidine → H+ + CoA + N8-Acetylspermidine | cytosol | 2.3.1.57 | OCPOBL_21605 | -
diamine transaminase | Acetyl-CoA + Spermine → H+ + CoA + N1-Acetylspermine | cytosol | 2.3.1.57 | OCPOBL_21605 | -
Spermidine acetyltransferase (spermine) | 2 Acetyl-CoA + Spermine → 2 H+ + 2 CoA + N1,N12-Diacetylspermine | cytosol | 2.3.1.57 | OCPOBL_21605 | -

Subsystem: spermine and spermidine degradation I